Cardiolipin Biosynthesis CL(18:1(9Z)/18:1(9Z)/22:6(4Z,7Z,10Z,13Z,16Z,19Z)/18:0) (SMP0079287, PW080303)

Organism: Bos taurus
Category: Metabolite Pathway / Metabolic
Propagated by homology from SMP0029089

Description
Cardiolipin (CL) is an important component of the inner mitochondrial membrane where it constitutes about 20% of the total lipid composition. It is essential for the optimal function of numerous enzymes that are involved in mitochondrial energy metabolism. (Wikipedia) Cardiolipin biosynthesis occurs mainly in the mitochondria, but there also exists an alternative synthesis route for CDP-diacylglycerol that takes place in the endoplasmic reticulum. This second route may supplement this pathway. All membrane-localized enzymes are coloured dark green in the image. First, dihydroxyacetone phosphate (or glycerone phosphate) from glycolysis is used by the cytosolic enzyme glycerol-3-phosphate dehydrogenase [NAD(+)] to synthesize sn-glycerol 3-phosphate. Second, the mitochondrial outer membrane enzyme glycerol-3-phosphate acyltransferase esterifies an acyl-group to the sn-1 position of sn-glycerol 3-phosphate to form 1-acyl-sn-glycerol 3-phosphate (lysophosphatidic acid or LPA). Third, the enzyme 1-acyl-sn-glycerol-3-phosphate acyltransferase converts LPA into phosphatidic acid (PA or 1,2-diacyl-sn-glycerol 3-phosphate) by esterifying an acyl-group to the sn-2 position of the glycerol backbone. PA is then transferred to the inner mitochondrial membrane to continue cardiolipin synthesis. Fourth, magnesium-dependent phosphatidate cytidylyltransferase catalyzes the conversion of PA into CDP-diacylglycerol. Fifth, CDP-diacylglycerol--glycerol-3-phosphate 3-phosphatidyltransferase synthesizes phosphatidylglycerophosphate (PGP). Sixth, phosphatidylglycerophosphatase and protein-tyrosine phosphatase dephosphorylates PGP to form phosphatidylglycerol (PG). Last, cardiolipin synthase catalyzes the synthesis of cardiolipin by transferring a phosphatidyl group from a second CDP-diacylglycerol to PG. It requires a divalent metal cation cofactor.

Reactions
1. NADH + Dihydroxyacetone phosphate + Hydrogen Ion => NAD + Glycerol 3-phosphate; catalysed by Glycerol-3-phosphate dehydrogenase [NAD(+)], cytoplasmic (GPD1)
2. Oleoyl-CoA + Glycerol 3-phosphate => Coenzyme A + LPA(18:1(9Z)/0:0); catalysed by Dihydroxyacetone phosphate acyltransferase (GNPAT)
3. LPA(18:1(9Z)/0:0) + Oleoyl-CoA => Coenzyme A + PA(18:1(9Z)/18:1(9Z)); catalysed by 1-acyl-sn-glycerol-3-phosphate acyltransferase delta (AGPAT4)
4. Transport: PA(18:1(9Z)/18:1(9Z)) [Mitochondrial Outer Membrane] => PA(18:1(9Z)/18:1(9Z)) [Mitochondrial Inner Membrane]
5. Cytidine triphosphate + PA(18:1(9Z)/18:1(9Z)) => CDP-DG(18:1(9Z)/18:1(9Z)) + Pyrophosphate; catalysed by Phosphatidate cytidylyltransferase 2 (CDS2); EC 2.7.7.41
6. CDP-DG(18:1(9Z)/18:1(9Z)) + Glycerol 3-phosphate => Cytidine monophosphate + PGP(18:1(9Z)/18:1(9Z)); catalysed by CDP-diacylglycerol--glycerol-3-phosphate 3-phosphatidyltransferase, mitochondrial (PGS1); EC 2.7.8.5
7. Water + PGP(18:1(9Z)/18:1(9Z)) => PG(18:1(9Z)/18:1(9Z)) + Phosphate; catalysed by Protein tyrosine phosphatase, mitochondrial 1 (PTPMT1)
8. PG(18:1(9Z)/18:1(9Z)) + CDP-DG(22:6(4Z,7Z,10Z,13Z,16Z,19Z)/18:0) => Cytidine monophosphate + CL(18:1(9Z)/18:1(9Z)/22:6(4Z,7Z,10Z,13Z,16Z,19Z)/18:0); catalysed by CRLS1 protein (CRLS1)

Linked pathways
Glycolysis via Dihydroxyacetone phosphate

Proteins
Glycerol-3-phosphate dehydrogenase [NAD(+)], cytoplasmic (GPD1, Q5EA88); Phosphatidate cytidylyltransferase 2 (CDS2, A0JNC1); Dihydroxyacetone phosphate acyltransferase (GNPAT, A4IF87); CDP-diacylglycerol--glycerol-3-phosphate 3-phosphatidyltransferase, mitochondrial (PGS1, Q2KJ28); CRLS1 protein (CRLS1, A5PJS7); Protein tyrosine phosphatase, mitochondrial 1 (PTPMT1, Q2NKZ7); 1-acyl-sn-glycerol-3-phosphate acyltransferase delta (AGPAT4, Q5E9R2)

Metabolites
CDP-DG(18:1(9Z)/18:1(9Z)); CDP-DG(22:6(4Z,7Z,10Z,13Z,16Z,19Z)/18:0); CL(18:1(9Z)/18:1(9Z)/22:6(4Z,7Z,10Z,13Z,16Z,19Z)/18:0); Coenzyme A; Cytidine monophosphate; Cytidine triphosphate; Dihydroxyacetone phosphate; Glycerol 3-phosphate; Hydrogen Ion; LPA(18:1(9Z)/0:0); NAD; NADH; Oleoyl-CoA; PA(18:1(9Z)/18:1(9Z)); PG(18:1(9Z)/18:1(9Z)); PGP(18:1(9Z)/18:1(9Z)); Phosphate; Pyrophosphate; Water

References
PMID 22409430, PMID 16305752, PMID 19393038